Arginine and proline metabolism in Staphylococcus aureus M0460
Subsystem of AGORA2 Staphylococcus aureus M0460, a genome-scale metabolic model of Staphylococcus aureus M0460, version 2.01. It holds 24 reactions and 25 genes.

1. 5-deoxyadenosine nuclosidase
   5-Deoxyadenosine + H2O -> 5-deoxyribose + Adenine  (cytosol)

2. acetylornithine transaminase, EC 2.6.1.11
   N(2)-acetyl-L-ornithine + 2-Oxoglutarate <-> 2-acetamido-5-oxopentanoate + L-glutamate  (cytosol)
   Genes: 1224932.3.2364_7.peg

3. ornithine transacetylase, EC 2.3.1.35
   N(2)-acetyl-L-ornithine + L-glutamate <-> N-acetyl-L-glutamate(2-) + Ornithine  (cytosol)
   Genes: 1224932.3.1507_17.peg

4. acetylglutamate kinase, EC 2.7.2.8
   N-acetyl-L-glutamate(2-) + ATP -> N-acetyl-L-gamma-glutamyl phosphate(3-) + ADP  (cytosol)
   Genes: 1224932.3.2363_19_1.peg

5. ornithine transaminase, EC 2.6.1.13
   2-Oxoglutarate + Ornithine -> L-Glutamate 5-semialdehyde + L-glutamate  (cytosol)
   Genes: B965_RS15970

6. Adenosylmethionine Decarboxylase, EC 4.1.1.50
   S-Adenosyl-L-methionine + H+ -> S-Adenosylmethioninamine + CO2  (cytosol)

7. allophanate hydrolase, EC 3.5.1.54
   Allophanate + H2O + 3 H+ -> 2 CO2 + 2 Ammonium  (cytosol)
   Genes: (B965_RS05075 or B965_RS09260) and (B965_RS05080 or B965_RS09255)

8. amidase, EC 3.5.1.4
   4-Guanidinobutanamide + H2O -> 4-Guanidinobutanoate + Ammonium  (cytosol)
   Genes: B965_RS11720

9. amidase, EC 3.5.1.4
   H2O + 2-Phenylacetamide -> Ammonium + phenylacetate  (cytosol)
   Genes: B965_RS11720

10. amidase, EC 3.5.1.4
   Acetamide + H2O -> Acetate + Ammonium  (cytosol)
   Genes: B965_RS11720

11. amidase, EC 3.5.1.4
   Acrylamide + H2O -> acrylate + Ammonium  (cytosol)
   Genes: B965_RS11720

12. Arginine deiminase, EC 3.5.3.6
   L-arginine + H2O -> L-citrulline + Ammonium  (cytosol)
   Genes: B965_RS14715

13. arginine decarboxylase, EC 4.1.1.19
   L-arginine + H+ -> agmatinium(2+) + CO2  (cytosol)
   Genes: B965_RS17310

14. agmatinase, EC 3.5.3.11
   agmatinium(2+) + H2O -> Putrescine + Urea  (cytosol)

15. urease, EC 3.5.1.5
   H2O + 2 H+ + Urea -> CO2 + 2 Ammonium  (cytosol)
   Genes: (B965_RS12985 and B965_RS12990 and B965_RS12995) or (B965_RS13015 and B965_RS13010 and B965_RS13000 and B965_RS13005)

16. Carbamate kinase, EC 2.7.2.2
   ATP + CO2 + Ammonium <-> ADP + Carbamoyl phosphate + 2 H+  (cytosol)
   Genes: B965_RS07080 or B965_RS14700

17. L-Erythro-4-Hydroxyglutamate:2-Oxoglutarate Aminotransferase, EC 2.6.1.1
   2-Oxoglutarate + erythro-4-hydroxy-L-glutamate(1-) -> 4-hydroxy-2-oxoglutarate(2-) + L-glutamate  (cytosol)
   Genes: B965_RS11355

18. methylthioadenosine nucleosidase, EC 3.2.2.16
   5-Methylthioadenosine + H2O -> 5-Methylthio-D-ribose + Adenine  (cytosol)
   Genes: B965_RS09205 and B965_RS09205

19. Nitric Oxide Synthase (Intermediate Forming), EC 1.14.13.39
   L-arginine + H+ + NADPH + O2 -> H2O + NADP+ + N-(omega)-Hydroxyarginine  (cytosol)
   Genes: B965_RS11250

20. N-(omega)-Hydroxyarginine,NADPH:oxygen oxidoreductase (nitric-oxide-forming), EC 1.14.13.165
   NADPH + 2 N-(omega)-Hydroxyarginine + 2 O2 -> 2 L-citrulline + 2 H2O + H+ + NADP+ + 2 Nitric oxide  (cytosol)
   Genes: B965_RS11250

21. L-ProlineNADP+ 5-oxidoreductase, EC 1.5.1.2
   NADP+ + L-proline <-> 1-Pyrroline-5-carboxylate + 2 H+ + NADPH  (cytosol)
   Genes: B965_RS08740

22. L-ProlineNAD+ 5-Oxidoreductase, EC 1.5.1.2, 1.5.99.8
   NAD+ + L-proline -> 1-Pyrroline-5-carboxylate + 2 H+ + NADH  (cytosol)
   Genes: B965_RS08740

23. Proline Dehydrogenase, EC 1.5.-.-, 1.5.99.8
   FAD + L-proline -> 1-Pyrroline-5-carboxylate + FADH2 + H+  (cytosol)
   Genes: B965_RS10010

24. Proline dehydrogenase (trans-4-Hydroxy-L-proline), EC 1.5.99.8
   trans-4-hydroxy-L-proline + FAD <-> L-1-Pyrroline-3-hydroxy-5-carboxylate + FADH2 + H+  (cytosol)
   Genes: B965_RS10010